AGORA2 Enterococcus faecalis B594: Glycine, serine, alanine, and threonine metabolism
Organism: Enterococcus faecalis B594
10 reactions and 8 genes.

1. aspartate kinase, irreversible
   L-aspartate + ATP => 4-Phospho-L-aspartate + ADP  (cytosol)
   Genes: 1157365.3.350.peg

2. aspartate-semialdehyde dehydrogenase, EC 1.2.1.11
   L-Aspartate 4-semialdehyde + NADP+ + phosphate <=> 4-Phospho-L-aspartate + H+ + NADPH  (cytosol)
   Genes: 1157365.3.1147_2.peg
   MetaNetX MNXR832

3. glycine cleavage complex, EC 2.1.2.10
   S-Aminomethyldihydrolipoylprotein + 5,6,7,8-Tetrahydrofolate => Dihydrolipolprotein + 5,10-Methylenetetrahydrofolate + Ammonium  (cytosol)
   Genes: unknown gene and SAW_RS15810
   MetaNetX MNXR82977

4. glycine-cleavage complex, EC 1.8.1.4
   Dihydrolipolprotein + NAD+ => H+ + Lipoylprotein + NADH  (cytosol)
   Genes: (SAW_RS15810 and unknown genes and SAW_RS15810)
   MetaNetX MNXR2572

5. Glycine Hydroxymethyltransferase, Reversible, EC 2.1.2.1
   L-serine + 5,6,7,8-Tetrahydrofolate <=> Glycine + H2O + 5,10-Methylenetetrahydrofolate  (cytosol)
   Genes: 1157365.3.2356.peg
   Rhea 15484; KEGG R00945; MetaNetX MNXR100142

6. homoserine dehydrogenase (NADH), EC 1.1.1.3
   L-homoserine + NAD+ <=> L-Aspartate 4-semialdehyde + H+ + NADH  (cytosol)
   Genes: 1157365.3.2263.peg
   MetaNetX MNXR3044

7. homoserine dehydrogenase (NADPH), EC 1.1.1.3
   L-homoserine + NADP+ <=> L-Aspartate 4-semialdehyde + H+ + NADPH  (cytosol)
   Genes: 1157365.3.2263.peg
   MetaNetX MNXR3045

8. homoserine kinase, EC 2.7.1.39
   ATP + L-homoserine => ADP + H+ + O-phosphonato-L-homoserine(2-)  (cytosol)
   Genes: 1157365.3.2261_6.peg
   Rhea 13988; KEGG R01771; MetaNetX MNXR100737

9. Threonine Synthase, EC 4.2.3.1
   H2O + O-phosphonato-L-homoserine(2-) => phosphate + L-threonine  (cytosol)
   Genes: 1157365.3.2262.peg
   KEGG R01466; MetaNetX MNXR104846

10. serine-pyruvate aminotransferase, EC 2.6.1.51
   Pyruvate + L-serine <=> L-alanine + 3-hydroxypyruvate  (cytosol)
   Genes: SAW_RS17680 and SAW_RS17680
   KEGG R00585; MetaNetX MNXR104504